Cardiolipin Biosynthesis CL(i-13:0/i-22:0/a-15:0/i-22:0) (SMP0060231, PW061181)

Organism: Homo sapiens
Category: Disease

Description
Cardiolipin (CL) is an important component of the inner mitochondrial membrane where it constitutes about 20% of the total lipid composition. It is essential for the optimal function of numerous enzymes that are involved in mitochondrial energy metabolism. (Wikipedia) Cardiolipin biosynthesis occurs mainly in the mitochondria, but there also exists an alternative synthesis route for CDP-diacylglycerol that takes place in the endoplasmic reticulum. This second route may supplement this pathway. All membrane-localized enzymes are coloured dark green in the image. First, dihydroxyacetone phosphate (or glycerone phosphate) from glycolysis is used by the cytosolic enzyme glycerol-3-phosphate dehydrogenase [NAD(+)] to synthesize sn-glycerol 3-phosphate. Second, the mitochondrial outer membrane enzyme glycerol-3-phosphate acyltransferase esterifies an acyl-group to the sn-1 position of sn-glycerol 3-phosphate to form 1-acyl-sn-glycerol 3-phosphate (lysophosphatidic acid or LPA). Third, the enzyme 1-acyl-sn-glycerol-3-phosphate acyltransferase converts LPA into phosphatidic acid (PA or 1,2-diacyl-sn-glycerol 3-phosphate) by esterifying an acyl-group to the sn-2 position of the glycerol backbone. PA is then transferred to the inner mitochondrial membrane to continue cardiolipin synthesis. Fourth, magnesium-dependent phosphatidate cytidylyltransferase catalyzes the conversion of PA into CDP-diacylglycerol. Fifth, CDP-diacylglycerol--glycerol-3-phosphate 3-phosphatidyltransferase synthesizes phosphatidylglycerophosphate (PGP). Sixth, phosphatidylglycerophosphatase and protein-tyrosine phosphatase dephosphorylates PGP to form phosphatidylglycerol (PG). Last, cardiolipin synthase catalyzes the synthesis of cardiolipin by transferring a phosphatidyl group from a second CDP-diacylglycerol to PG. It requires a divalent metal cation cofactor. Newly synthesized cardiolipins undergo remodeling, a process carried out by the enzyme tafazzin. A mutated tafazzin gene disrupts this post-synthetic remodeling and causes Barth syndrome (BTHS), an X-linked human disease (PMID: 16973164). BTHS patients seem to lack acyl specificity and consequently, many potential cardiolipin species can exist (PMID: 16226238).

Reactions and transport
1. NADH + Dihydroxyacetone phosphate + Hydrogen Ion => NAD + Glycerol 3-phosphate; catalysed by Glycerol-3-phosphate dehydrogenase [NAD(+)], cytoplasmic (GPD1)
2. Isotridecanoyl-CoA + Glycerol 3-phosphate => Coenzyme A + LPA(i-13:0/0:0); catalysed by Glycerol-3-phosphate acyltransferase 1, mitochondrial (GPAM)
3. LPA(i-13:0/0:0) + Isodocosanoyl-CoA => Coenzyme A + PA(i-13:0/i-22:0); catalysed by 1-acyl-sn-glycerol-3-phosphate acyltransferase epsilon (AGPAT5)
4. Cytidine triphosphate + PA(i-13:0/i-22:0) => CDP-DG(i-13:0/i-22:0) + Pyrophosphate; catalysed by Phosphatidate cytidylyltransferase 2 (CDS2); EC 2.7.7.41
5. CDP-DG(i-13:0/i-22:0) + Glycerol 3-phosphate => Cytidine monophosphate + PGP(i-13:0/i-22:0); catalysed by CDP-diacylglycerol--glycerol-3-phosphate 3-phosphatidyltransferase, mitochondrial (PGS1); EC 2.7.8.5
6. Water + PGP(i-13:0/i-22:0) => PG(i-13:0/i-22:0) + Phosphate; catalysed by Phosphatidylglycerophosphatase and protein-tyrosine phosphatase 1 (PTPMT1)
7. CDP-DG(a-15:0/i-22:0) + PG(i-13:0/i-22:0) => Cytidine monophosphate + CL(i-13:0/i-22:0/a-15:0/i-22:0); catalysed by Cardiolipin synthase (CRLS1)

Linked pathways
Glycolysis via Dihydroxyacetone phosphate

Proteins
Phosphatidate cytidylyltransferase 2 (CDS2, O95674); Cardiolipin synthase (CRLS1, Q9UJA2); CDP-diacylglycerol--glycerol-3-phosphate 3-phosphatidyltransferase, mitochondrial (PGS1, Q32NB8); Glycerol-3-phosphate acyltransferase 1, mitochondrial (GPAM, Q9HCL2); Glycerol-3-phosphate dehydrogenase [NAD(+)], cytoplasmic (GPD1, P21695); Phosphatidylglycerophosphatase and protein-tyrosine phosphatase 1 (PTPMT1, Q8WUK0); 1-acyl-sn-glycerol-3-phosphate acyltransferase epsilon (AGPAT5, Q9NUQ2)

Metabolites
CDP-DG(a-15:0/i-22:0); CDP-DG(i-13:0/i-22:0); CL(i-13:0/i-22:0/a-15:0/i-22:0); Coenzyme A; Cytidine monophosphate; Cytidine triphosphate; Dihydroxyacetone phosphate; Glycerol 3-phosphate; Hydrogen Ion; Isodocosanoyl-CoA; Isotridecanoyl-CoA; LPA(i-13:0/0:0); NAD; NADH; PA(i-13:0/i-22:0); PG(i-13:0/i-22:0); PGP(i-13:0/i-22:0); Phosphate; Pyrophosphate; Water

References
PMID 16678169, PMID 21173190, PMID 22409430, PMID 18238778, PMID 16460752, PMID 24549054, PMID 7772607, PMID 14702039, PMID 17974005